6-gingerol analog biosynthesis (engineered) in an organism or community that the file does not name
Subsystem of L_lactis_3A (DriesClose/Validation-PaRMMoSaHN), a genome-scale metabolic model of an organism or community that the file does not name. It holds 34 reactions and 1 gene.

reaction | equation | compartment | EC | gene rule | PMID
rxn00873_c0: Butanoate:CoA ligase (AMP-forming) | ATP + CoA + Butyrate -> PPi + H+ + AMP + Butyryl-CoA | cytosol | 6.2.1.2, 6.2.1.3 | EABAIN_03965 | -
rxn00947_c0: Palmitate:CoA ligase (AMP-forming) | ATP + CoA + Palmitate -> PPi + H+ + AMP + Palmitoyl-CoA | cytosol | 6.2.1.2, 6.2.1.3 | EABAIN_03965 | -
rxn01571_c0: Ferulate:CoA ligase (AMP-forming) | ATP + CoA + Ferulate -> PPi + H+ + AMP + Feruloyl-CoA | cytosol | 6.2.1.34 | EABAIN_03965 | -
rxn05247_c0: FACOAL140(ISO) | ATP + CoA + fa1 -> PPi + AMP + fa1coa | cytosol | 6.2.1.2, 6.2.1.3 | EABAIN_03965 | -
rxn05248_c0: FACOAL150(anteiso) | ATP + CoA + fa4 -> PPi + AMP + fa4coa | cytosol | 6.2.1.2, 6.2.1.3 | EABAIN_03965 | -
rxn05249_c0: FACOAL150(ISO) | ATP + CoA + fa3 -> PPi + AMP + fa3coa | cytosol | 6.2.1.2, 6.2.1.3 | EABAIN_03965 | -
rxn05250_c0: FACOAL160(ISO) | ATP + CoA + fa6 -> PPi + AMP + fa6coa | cytosol | 6.2.1.2, 6.2.1.3 | EABAIN_03965 | -
rxn05251_c0: FACOAL170(anteiso) | ATP + CoA + fa12 -> PPi + AMP + fa12coa | cytosol | 6.2.1.2, 6.2.1.3 | EABAIN_03965 | -
rxn05252_c0: FACOAL170(ISO) | ATP + CoA + fa11 -> PPi + AMP + fa11coa | cytosol | 6.2.1.2, 6.2.1.3 | EABAIN_03965 | -
rxn05736_c0: acyl-coenzyme A ligase | ATP + CoA + Myristic acid -> PPi + H+ + AMP + Myristoyl-CoA | cytosol | 6.2.1.2, 6.2.1.3 | EABAIN_03965 | -
rxn08448_c0: fatty-acid-CoA ligase (decanoate transport via vectoral Co-A coupling) | ATP [cytosol] + CoA [cytosol] + H+ [extracellular space] + Decanoate [extracellular space] -> PPi [cytosol] + 2 H+ [cytosol] + AMP [cytosol] + Decanoyl-CoA [cytosol] | several | 6.2.1.2, 6.2.1.3 | EABAIN_03965 | -
rxn08449_c0: fatty-acid-CoA ligase (dodecanoate transport via vectoral Co-A coupling) | ATP [cytosol] + CoA [cytosol] + H+ [extracellular space] + ddca [extracellular space] -> PPi [cytosol] + 2 H+ [cytosol] + AMP [cytosol] + Lauroyl-CoA [cytosol] | several | 6.2.1.2, 6.2.1.3 | EABAIN_03965 | -
rxn08450_c0: fatty-acid-CoA ligase (tetradecanoate transport via vectoral Co-A coupling) | ATP [cytosol] + CoA [cytosol] + H+ [extracellular space] + Myristic acid [extracellular space] -> PPi [cytosol] + 2 H+ [cytosol] + AMP [cytosol] + Myristoyl-CoA [cytosol] | several | 6.2.1.2, 6.2.1.3 | EABAIN_03965 | -
rxn08451_c0: fatty-acid-CoA ligase (tetradecenoate transport via vectoral Co-A coupling) | ATP [cytosol] + CoA [cytosol] + H+ [extracellular space] + tetradecenoate [extracellular space] -> PPi [cytosol] + H+ [cytosol] + AMP [cytosol] + Tetradecenoyl-CoA [cytosol] | several | 6.2.1.2, 6.2.1.3 | EABAIN_03965 | -
rxn08452_c0: fatty-acid-CoA ligase (hexadecanoate transport via vectoral Co-A coupling) | ATP [cytosol] + CoA [cytosol] + H+ [extracellular space] + Palmitate [extracellular space] -> PPi [cytosol] + 2 H+ [cytosol] + AMP [cytosol] + Palmitoyl-CoA [cytosol] | several | 6.2.1.2, 6.2.1.3 | EABAIN_03965 | -
rxn08453_c0: fatty-acid-CoA ligase (hexadecenoate transport via vectoral Co-A coupling) | ATP [cytosol] + CoA [cytosol] + H+ [extracellular space] + hexadecenoate [extracellular space] -> PPi [cytosol] + H+ [cytosol] + AMP [cytosol] + Hexadecenoyl-CoA [cytosol] | several | 6.2.1.2, 6.2.1.3 | EABAIN_03965 | -
rxn08454_c0: fatty-acid-CoA ligase (octadecanoate transport via vectoral Co-A coupling) | ATP [cytosol] + CoA [cytosol] + H+ [extracellular space] + ocdca [extracellular space] -> PPi [cytosol] + 2 H+ [cytosol] + AMP [cytosol] + strcoa [cytosol] | several | 6.2.1.2, 6.2.1.3 | EABAIN_03965 | -
rxn08455_c0: fatty-acid-CoA ligase (octadecenoate transport via vectoral Co-A coupling) | ATP [cytosol] + CoA [cytosol] + H+ [extracellular space] + octadecenoate [extracellular space] -> PPi [cytosol] + H+ [cytosol] + AMP [cytosol] + Octadecenoyl-CoA [cytosol] | several | 6.2.1.2, 6.2.1.3 | EABAIN_03965 | -
rxn08456_c0: fatty-acid-CoA ligase (hexanoate transport via vectoral Co-A coupling) | ATP [cytosol] + CoA [cytosol] + H+ [extracellular space] + Hexanoate [extracellular space] -> PPi [cytosol] + 2 H+ [cytosol] + AMP [cytosol] + Hexanoyl-CoA [cytosol] | several | 6.2.1.2, 6.2.1.3 | EABAIN_03965 | -
rxn08457_c0: fatty-acid-CoA ligase (octanoate transport via vectoral Co-A coupling) | ATP [cytosol] + CoA [cytosol] + H+ [extracellular space] + octanoate [extracellular space] -> PPi [cytosol] + 2 H+ [cytosol] + AMP [cytosol] + Octanoyl-CoA [cytosol] | several | 6.2.1.2, 6.2.1.3 | EABAIN_03965 | -
rxn09444_c0: octanoyl-CoA ligase | ATP + CoA + octanoate -> PPi + H+ + AMP + Octanoyl-CoA | cytosol | 6.2.1.2, 6.2.1.3 | EABAIN_03965 | -
rxn09447_c0: fatty-acid--CoA ligase (octadecynoate) | ATP + CoA + octadecynoate -> PPi + AMP + Octadecynoyl-CoA | cytosol | 6.2.1.2, 6.2.1.3 | EABAIN_03965 | -
rxn09449_c0: acyl-coenzyme A ligase | ATP + CoA + ocdca -> PPi + H+ + AMP + strcoa | cytosol | 6.2.1.2, 6.2.1.3 | EABAIN_03965 | -
rxn09452_c0: acyl-coenzyme A ligase | ATP + CoA + ddca -> PPi + H+ + AMP + Lauroyl-CoA | cytosol | 6.2.1.2, 6.2.1.3 | EABAIN_03965 | -
rxn09453_c0: fatty-acid--CoA ligase (decanoate), peroxisomal | ATP + CoA + Decanoate -> PPi + H+ + AMP + Decanoyl-CoA | cytosol | 6.2.1.2, 6.2.1.3 | EABAIN_03965 | -
rxn10019_c0: fatty-acid--CoA ligase (Iso-C16:1) | ATP + CoA + Fatty acid (Iso-C16:1) <-> PPi + H+ + AMP + Iso-C16:1 CoA | cytosol | 6.2.1.2, 6.2.1.3 | EABAIN_03965 | -
rxn10020_c0: fatty-acid--CoA ligase (anteiso-C17:1) | ATP + CoA + Fatty acid (Anteiso-C17:1) <-> PPi + H+ + AMP + Anteiso-C17:1 CoA | cytosol | 6.2.1.2, 6.2.1.3 | EABAIN_03965 | -
rxn10021_c0: fatty-acid--CoA ligase (Iso-C17:1) | ATP + CoA + Fatty acid (Iso-C17:1) <-> PPi + H+ + AMP + Iso-C17:1 CoA | cytosol | 6.2.1.2, 6.2.1.3 | EABAIN_03965 | -
rxn10404_c0: fatty-acid--CoA ligase (Iso-C14:0) | ATP + CoA + fa1 -> PPi + AMP + Iso-C14:0 CoA | cytosol | 6.2.1.2, 6.2.1.3 | EABAIN_03965 | -
rxn10405_c0: fatty-acid--CoA ligase (anteiso-C15:0) | ATP + CoA + fa4 -> PPi + AMP + Anteiso-C15:0 CoA | cytosol | 6.2.1.2, 6.2.1.3 | EABAIN_03965 | -
rxn10406_c0: fatty-acid--CoA ligase (Iso-C15:0) | ATP + CoA + fa3 -> PPi + AMP + Iso-C15:0 CoA | cytosol | 6.2.1.2, 6.2.1.3 | EABAIN_03965 | -
rxn10407_c0: fatty-acid--CoA ligase (Iso-C16:0) | ATP + CoA + fa6 -> PPi + AMP + Iso-C16:0 CoA | cytosol | 6.2.1.2, 6.2.1.3 | EABAIN_03965 | -
rxn10409_c0: fatty-acid--CoA ligase (Iso-C17:0) | ATP + CoA + fa11 -> PPi + AMP + Iso-C17:0 CoA | cytosol | 6.2.1.2, 6.2.1.3 | EABAIN_03965 | -
rxn12282_c0: acyl coa transferase (c18:1(c9)) | ATP + CoA + Oleate -> PPi + H+ + AMP + cis-octadec-9-enoyl-coa | cytosol | 6.2.1.2, 6.2.1.3 | EABAIN_03965 | -